One subsystem of Lactobacillus plantarum strain FlyG10.1.9 (Tjmoutinho/Lactobacillus), a genome-scale metabolic model of Lactiplantibacillus plantarum: 9 reactions and 13 genes.
The model file names no subsystems; reactions are grouped by the subsystem or pathway that their identifiers have in BiGG, VMH, KEGG or MetaCyc, so a group may be only a fragment of its pathway.

- ATP + Mevalonic acid <-> ADP + H+ + 5-phosphomevalonate in the cytosol. ATP:(R)-mevalonate 5-phosphotransferase (EC 2.7.1.36), encoded by 1590_._616_._peg_._168 or (1590_._616_._peg_._1576 or 1590_._616_._peg_._1792 or 1590_._616_._peg_._516).
- ATP + H+ + 5-phosphomevalonate <-> ADP + 5-diphosphomevalonate in the cytosol. ATP:(R)-5-phosphomevalonate phosphotransferase (EC 2.7.4.2), encoded by 1590_._616_._peg_._165 or 1590_._616_._peg_._166.
- ATP + 5-diphosphomevalonate -> ADP + Phosphate + CO2 + Isopentenyldiphosphate in the cytosol. ATP:(R)-5-diphosphomevalonate carboxy-lyase (adding ATP; isopentenyl-diphosphate-forming) (EC 4.1.1.33), encoded by 1590_._616_._peg_._167.
- Isopentenyldiphosphate + Farnesyldiphosphate -> PPi + H+ + Geranylgeranyl diphosphate in the cytosol. trans,trans-Farnesyl-diphosphate:isopentenyl-diphosphate farnesyltranstransferase (EC 2.5.1.29), encoded by 1590_._616_._peg_._1200 or 1590_._616_._peg_._1201.
- Isopentenyldiphosphate <-> DMAPP in the cytosol. Isopentenyl-diphosphate delta3-delta2-isomerase (EC 5.3.3.2), encoded by 1590_._616_._peg_._164.
- Isopentenyldiphosphate + DMAPP -> PPi + H+ + Geranyldiphosphate in the cytosol. Dimethylallyl-diphosphate:isopentenyl-diphosphate (EC 2.5.1.1), encoded by 1590_._616_._peg_._41.
- Isopentenyldiphosphate + Geranyldiphosphate -> PPi + H+ + Farnesyldiphosphate in the cytosol. Geranyl-diphosphate:isopentenyl-diphosphate geranyltrans-transferase (EC 2.5.1.10), encoded by 1590_._616_._peg_._41 or 1590_._616_._peg_._41.
- 8 Isopentenyldiphosphate + Farnesyldiphosphate <-> 8 PPi + 8 H+ + Bactoprenyl diphosphate in the cytosol. Undecaprenyl diphosphate synthase (EC 2.5.1.31), encoded by 1590_._616_._peg_._2632.
- 2 NAD + CoA + Mevalonic acid <-> 2 NADH + 2 H+ + HMG-CoA in the cytosol. (R)-Mevalonate:NAD+ oxidoreductase (CoA-acetylating) (EC 1.1.1.88), encoded by 1590_._616_._peg_._1335.

Subsystem: Terpenoid backbone biosynthesis